Path2Models BMID000000141257: Dioxin degradation
Organism: Bacillus thuringiensis (strain BMB171)
2 reactions and 6 genes.
The model assigns no subsystems; reactions are grouped by the KEGG pathway of their KEGG reaction, so a group may be only a fragment of its pathway. Arrows are two-way because the pipeline did not curate directions.

- H(+) + NADH(2-) + acetyl-CoA(4-) <-> CoA + acetaldehyde + NAD(+) in the intracellular. acetaldehyde:NAD+ oxidoreductase (CoA-acetylating) (EC 1.2.1.10), encoded by BMB171_C4032 or MetaCyc_GJBQ_5400_MONOMER or MetaCyc_GJBQ_1242_MONOMER or MetaCyc_GJBQ_2649_MONOMER or MetaCyc_GJBQ_3344_MONOMER. KEGG R00228.
- (3E)-2-oxohex-3-enedioate <-> (3E)-2-oxohex-3-enedioate in the intracellular. R03966 (EC 5.3.2.-, 5.3.2.6), encoded by BMB171_C4973. KEGG R03966.